Fatty Acid Biosynthesis (SMP0690304)

Organism: Bacillus subtilis
Category: Metabolite Pathway / Metabolic
Propagated by homology from SMP0000919

Summary:
The fatty acid biosynthesis starts from acetyl-CoA reacting either with a holo-[acp] through a 3-oxoacyl-[acp] synthase 3 resulting in an acetyl-[acp] or react with hydrogen carbonate through an ATP driven acetyl-CoA carboxylase resulting in a malonyl-CoA. Malonyl-CoA reacts with a holo-acp] through a malonyl-CoA-ACP transacylase resulting in a malonyl-[acp]. This compound can react with a KASI protein resulting in an acetyl-[acp]. A malonyl-[acp] can also react with an acetyl-[acp] through KASI and KASII or with acetyl-CoA through a beta-ketoacyl-ACP synthase to produce an acetoacetyl-[acp]. An acetoacetyl-[acp] is also known as a 3-oxoacyl-[acp]. A 3-oxoacyl-[acp] is reduced through a NDPH mediated 3-oxoacyl-[acp] reductase resulting in a (3R)-3-hydroxyacyl-[acp] (R3 hydroxydecanoyl-[acp]) which can either join the fatty acid metabolism, be dehydrated by an 3R-hydroxymyristoyl-[acp] dehydratase to produce a trans-2-enoyl-[acp] or be dehydrated by a hydroxydecanoyl-[acp] to produce a trans-delta2 decenoyl-[acp]. Trans-2-enoyl-[acp] is reduced by a NADH driven enoyl-[acp] reductase resulting in a 2,3,4-saturated fatty acyl-[acp]. This product then reacts with malonyl-[acp] through KASI and KASII resulting in a holo-acyl carrier protein and a 3- oxoacyl-[acp]. Trans-delta2 decenoyl-[acp] reacts with a 3-hydroxydecanoyl-[acp] dehydrase producing a cis-delta 3-decenoyl-ACP. This product then reacts with KASI to produce a 3-oxo-cis-delta5-dodecenoyl-[acp], which in turn is reduced by a NADPH driven 3-oxoacyl-[acp] resulting in a 3R-hydroxy cis delta5-dodecenoyl-acp. This product is dehydrated by a (3R)-hydroxymyristoyl-[acp] dehydratase resulting in a trans-delta 3- cis-delta 5-dodecenoyl-[acp] which in turn is reduced by a NADH driven enoyl-[acp] reductase resulting in a cis-delta5-dodecenoyl-acp which becomes a metabolite of fatty acid metabolism